Alanine and aspartate metabolism in an organism or community that the file does not name
Subsystem of Cherry (AsaLap/PlantGEMs), a genome-scale metabolic model of an organism or community that the file does not name. It holds 14 reactions and 31 genes.

1. pyruvate dehydrogenase E1 component alpha subunit, mitochondrial, putative (R00209_m), EC 1.2.4.1, 1.8.1.4, 2.3.1.12
   Pyruvate_m + CoA_m + NAD+ => Acetyl-CoA + NADH + CO2_m  (mitochondrion)
   Genes: mRNA:PAV02_REGINAg0120021 or mRNA:PAV01_REGINAg0040631 or mRNA:PAV04_REGINAg0195421 or mRNA:000387F_QUIVER_OBJg0446981 or mRNA:PAV08_REGINAg0370801 or mRNA:PAV01_REGINAg0046941 or mRNA:PAV01_REGINAg0014871 or mRNA:PAV01_REGINAg0040631 or mRNA:PAV04_REGINAg0195421 or mRNA:000387F_QUIVER_OBJg0446981 or mRNA:PAV01_REGINAg0016401 or mRNA:PAV02_REGINAg0121021 or mRNA:PAV01_REGINAg0016401 or mRNA:PAV01_REGINAg0034781

2. alanine aminotransferase, putative (R00258_c), EC 2.6.1.2
   L-Alanine_c + 2-Oxoglutarate_c <=> Pyruvate_c + L-Glutamate_c  (cytosol)
   Genes: mRNA:PAV01_REGINAg0038181 or mRNA:PAV03_REGINAg0142731

3. aspartate aminotransferase, cytoplasmic isozyme 2 / transaminase A (ASP4) (R00355_c), EC 2.6.1.1
   L-Aspartate_c + 2-Oxoglutarate_c <=> Oxaloacetate_c + L-Glutamate_c  (cytosol)
   Genes: mRNA:PAV01_REGINAg0065151 or mRNA:PAV03_REGINAg0155441 or mRNA:PAV01_REGINAg0065161 or mRNA:PAV01_REGINAg0057321 or mRNA:PAV01_REGINAg0065161 or mRNA:PAV01_REGINAg0065161 or mRNA:PAV01_REGINAg0065151 or mRNA:PAV03_REGINAg0155441 or mRNA:PAV01_REGINAg0065161 or mRNA:PAV01_REGINAg0065151 or mRNA:PAV01_REGINAg0057321 or mRNA:PAV03_REGINAg0155441

4. alanine--glyoxylate aminotransferase, putative / beta-alanine-pyruvate aminotransferase, putative / AGT, putative (R00369_c), EC 2.6.1.44
   Glyoxylate + L-Alanine_c <=> Glycine_c + Pyruvate_c  (cytosol)
   Genes: mRNA:000540F_QUIVER_OBJg0461051 or mRNA:PAV01_REGINAg0081571 or mRNA:PAV06_REGINAg0305461

5. alanine aminotransferase, putative (R00258_p), EC 2.6.1.2
   L-Alanine + 2-Oxoglutarate_p <=> Pyruvate_p + L-Glutamate_p  (compartment p)
   Genes: mRNA:PAV01_REGINAg0038181 or mRNA:PAV03_REGINAg0142731

6. aspartate aminotransferase, chloroplast (transaminase A/Asp3) (R00355_p), EC 2.6.1.1
   L-Aspartate + 2-Oxoglutarate_p <=> Oxaloacetate_p + L-Glutamate_p  (compartment p)
   Genes: mRNA:PAV01_REGINAg0065151 or mRNA:PAV03_REGINAg0155441 or mRNA:PAV01_REGINAg0065161 or mRNA:PAV01_REGINAg0057321 or mRNA:PAV01_REGINAg0065161 or mRNA:PAV01_REGINAg0065161 or mRNA:PAV01_REGINAg0065151 or mRNA:PAV03_REGINAg0155441 or mRNA:PAV01_REGINAg0065161 or mRNA:PAV01_REGINAg0065151 or mRNA:PAV01_REGINAg0057321 or mRNA:PAV03_REGINAg0155441

7. pyruvate dehydrogenase E1 component alpha subunit, chloroplast (R00209_p), EC 1.8.1.4, 2.3.1.12
   CoA + NAD+ + Pyruvate_p => Acetyl-CoA + NADH + CO2_p  (compartment p)
   Genes: mRNA:PAV08_REGINAg0370801 or mRNA:PAV01_REGINAg0046941 or mRNA:PAV01_REGINAg0014871 or mRNA:PAV01_REGINAg0016401 or mRNA:PAV02_REGINAg0121021 or mRNA:PAV01_REGINAg0016401

8. aspartate aminotransferase, mitochondrial / transaminase A (ASP1) (R00355_m), EC 2.6.1.1
   L-Aspartate_m + 2-Oxoglutarate_m <=> Oxaloacetate_m + L-Glutamate_m  (mitochondrion)
   Genes: mRNA:PAV01_REGINAg0065151 or mRNA:PAV03_REGINAg0155441 or mRNA:PAV01_REGINAg0065161 or mRNA:PAV01_REGINAg0057321 or mRNA:PAV01_REGINAg0065161 or mRNA:PAV01_REGINAg0065161 or mRNA:PAV01_REGINAg0065151 or mRNA:PAV03_REGINAg0155441 or mRNA:PAV01_REGINAg0065161 or mRNA:PAV01_REGINAg0065151 or mRNA:PAV01_REGINAg0057321 or mRNA:PAV03_REGINAg0155441

9. asparagine synthetase 1 [glutamine-hydrolyzing] / glutamine-dependent asparagine synthetase 1 (ASN1) (R00578_c), EC 6.3.5.4
   ATP_c + L-Aspartate_c + L-Glutamine_c + H2O_c => L-Asparagine + AMP_c + Pyrophosphate_c + L-Glutamate_c  (cytosol)
   Genes: mRNA:PAV06_REGINAg0292251 or mRNA:PAV06_REGINAg0269541 or mRNA:PAV06_REGINAg0269541 or mRNA:PAV06_REGINAg0292251

10. arginosuccinate synthase family (R01954_c), EC 6.3.4.5
   ATP_c + L-Citrulline_c + L-Aspartate_c <=> AMP_c + Pyrophosphate_c + N-(L-Arginino)succinate  (cytosol)
   Genes: mRNA:PAV05_REGINAg0250431 or mRNA:PAV05_REGINAg0250711

11. aminoacyl-tRNA synthetase family protein (R03038_c), EC 6.1.1.7
   tRNA(Ala)_c + ATP_c + L-Alanine_c <=> L-Alanyl-tRNA_c + AMP_c + Pyrophosphate_c  (cytosol)
   Genes: mRNA:PAV01_REGINAg0051241

12. argininosuccinate lyase (AtArgH) (R01086_c), EC 4.3.2.1
   N-(L-Arginino)succinate <=> Fumarate + L-Arginine  (cytosol)
   Genes: mRNA:PAV01_REGINAg0075241

13. asparaginyl-tRNA synthetase, cytoplasmic, putative / asparagine-tRNA ligase, putative (R03648_c), EC 6.1.1.22
   tRNA(Asn)_c + ATP_c + L-Asparagine => L-Asparaginyl-tRNA(Asn)_c + AMP_c + Pyrophosphate_c  (cytosol)
   Genes: mRNA:PAV07_REGINAg0331211 or mRNA:PAV04_REGINAg0206091 or mRNA:SCA_180g0405241 or mRNA:PAV04_REGINAg0220841 or mRNA:PAV05_REGINAg0239191 or mRNA:PAV04_REGINAg0206091 or mRNA:PAV07_REGINAg0331211 or mRNA:PAV07_REGINAg0331211 or mRNA:PAV04_REGINAg0206091 or mRNA:SCA_180g0405241 or mRNA:PAV04_REGINAg0220841

14. aspartate carabmoyltransferase, chloroplast / aspartate transcarbamylase / ATCase (PYRB) (R01397_c), EC 2.1.3.2
   Carbamoyl phosphate + L-Aspartate_c => N-Carbamoyl-L-aspartate + Orthophosphate_c  (cytosol)
   Genes: mRNA:PAV04_REGINAg0216501